One subsystem of lane122s000600_bin.5.s (franciscozorrilla/soil_auxo), a genome-scale metabolic model of an organism or community that the file does not name: 4 reactions and 2 genes.
The model file names no subsystems; reactions are grouped by the subsystem or pathway that their identifiers have in BiGG, VMH, KEGG or MetaCyc, so a group may be only a fragment of its pathway.

- H2O + Xylan (4 backbone units, 1 glcur side chain) <-> D-Glucuronate + Xylotetraose in the cytosol. Alpha-glucuronidase, de-branching xylan, encoded by NODE_8_length_5089_cov_1_620910_5.
- 3 H2O + Xylotetraose <-> 4 D-Xylose in the cytosol. Exo-xylosidase, encoded by NODE_235_length_2524_cov_1_529219_1.
- 2 H2O + Xylotriose <-> 3 D-Xylose in the cytosol. Exo-xylosidase, encoded by NODE_235_length_2524_cov_1_529219_1.
- H2O + Xylobiose <-> 2 D-Xylose in the cytosol. Exo-xylosidase, encoded by NODE_235_length_2524_cov_1_529219_1.

Genes: NODE_8_length_5089_cov_1_620910_5, NODE_235_length_2524_cov_1_529219_1

Subsystem: Xylan Metabolism